One subsystem of GCM_P1_P3 (itsamit/GCM), a genome-scale metabolic model of an organism or community that the file does not name: 26 reactions and 27 genes.
The model file names no subsystems; reactions are grouped by the subsystem or pathway that their identifiers have in BiGG, VMH, KEGG or MetaCyc, so a group may be only a fragment of its pathway.

- Maltose + H2O → 2 D-Glucose in the c0ml. maltose glucohydrolase (EC 3.2.1.20), encoded by fig|6666666.1000594.peg.679.
- Maltotetraose + Maltose ⇌ Maltopentaose + D-Glucose in the c0ml. Amylomaltase (maltotetraose) (EC 2.4.1.25, 2.4.1.8, 3.2.1.20), encoded by fig|6666666.1000594.peg.2113.
- Maltose + Maltopentaose ⇌ Maltohexaose + D-Glucose in the c0ml. Amylomaltase (maltopentaose) (EC 2.4.1.25, 2.4.1.8, 3.2.1.20), encoded by fig|6666666.1000594.peg.2113.
- Amylotriose + Maltose ⇌ D-Glucose + Maltotetraose in the c0ml. Amylomaltase (maltotriose) (EC 2.4.1.25, 2.4.1.8, 3.2.1.20), encoded by fig|6666666.1000594.peg.2113.
- Glucose-1-phosphate + ATP ⇌ ADPglucose + PPi in the c0ml. ATP alpha D glucose 1 phosphate adenylyltransferase (EC 2.7.7.27), encoded by (fig|6666666.1000594.peg.547 or fig|6666666.1000594.peg.2120) and unknown gene.
- H+ + Glucose-1-phosphate + 1,3-Bisphospho-D-glycerate ⇌ alpha-D-glucose-1,6-biphosphate + 3-Phosphoglycerate in the c0ml. 3 phospho D glyceroyl phosphate alpha D glucose 1 phosphate 6 phosphotransferase (EC 2.7.1.106), encoded by fig|6666666.1000594.peg.1535.
- ATP + Glucose-1-phosphate ⇌ PPi + ADPglucose in the c0csp. ATP alpha D glucose 1 phosphate adenylyltransferase (EC 2.7.7.27), encoded by fig|6666666.1000126.peg.786 and unknown gene.
- D-Glucoside + H2O ⇌ ROH + D-Glucose in the c0csp. D-Glucoside glucohydrolase (EC 3.2.1.21), encoded by fig|6666666.1000126.peg.222.
- Maltose + Maltotetraose ⇌ D-Glucose + Maltopentaose in the c0csp. Amylomaltase (maltotetraose) (EC 2.4.1.25, 2.4.1.8, 3.2.1.20), encoded by fig|6666666.1000126.peg.475.
- Cellotriose + H2O ⇌ CELB + D-Glucose in the c0csp. cellotriose glucohydrolase (EC 3.2.1.74), encoded by fig|6666666.1000126.peg.2109.
- Cellopentaose + H2O ⇌ Cellotetraose + D-Glucose in the c0csp. 1,4-beta-D-Glucan glucohydrolase (EC 3.2.1.74), encoded by fig|6666666.1000126.peg.2109.
- Phosphate + TRHL ⇌ beta-D-Glucose + D-Glucose in the c0csp. alpha,alpha-Trehalose:orthophosphate beta-D-glucosyltransferase (EC 2.4.1.64), encoded by fig|6666666.1000126.peg.1094 and fig|6666666.1000126.peg.1094.
- Celloheptaose + H2O ⇌ Cellohexaose + D-Glucose in the c0csp. 1,4-beta-D-Glucan glucohydrolase (EC 3.2.1.74), encoded by fig|6666666.1000126.peg.2109.
- Phosphate + Maltose ⇌ D-Glucose + beta-D-Glucose in the c0csp. Maltose phosphate 1 beta D glucosyltransferase (EC 2.4.1.8), encoded by fig|6666666.1000126.peg.1094 and fig|6666666.1000126.peg.1094.
- Maltose + Maltopentaose ⇌ Maltohexaose + D-Glucose in the c0csp. Amylomaltase (maltopentaose) (EC 2.4.1.25, 2.4.1.8, 3.2.1.20), encoded by fig|6666666.1000126.peg.475.
- Amylotriose + Maltose ⇌ D-Glucose + Maltotetraose in the c0csp. Amylomaltase (maltotriose) (EC 2.4.1.25, 2.4.1.8, 3.2.1.20), encoded by fig|6666666.1000126.peg.475.
- H2O + Amylotriose ⇌ D-Glucose + Maltose in the c0csp. Maltodextrin glucosidase (maltotriose) (EC 2.4.1.8, 3.2.1.20), encoded by fig|6666666.1000126.peg.264.
- H2O + Cellotetraose ⇌ D-Glucose + Cellotriose in the c0csp. 1,4-beta-D-Glucan glucohydrolase (EC 3.2.1.74), encoded by fig|6666666.1000126.peg.2109.
- Starch + H2O ⇌ Amylose + D-Glucose in the c0csp. Dextrin 6-alpha-D-glucanohydrolase (EC 3.2.1.33), encoded by fig|6666666.1000126.peg.3099.
- H2O + Cellohexaose ⇌ D-Glucose + Cellopentaose in the c0csp. 1,4-beta-D-Glucan glucohydrolase (EC 3.2.1.74), encoded by fig|6666666.1000126.peg.2109.
- Maltose + H2O → 2 D-Glucose in the c0csp. maltose glucohydrolase (EC 3.2.1.20), encoded by fig|6666666.1000126.peg.264 or fig|6666666.1000126.peg.1360 or fig|6666666.1000126.peg.1355 or fig|6666666.1000126.peg.1815.
- Maltose ⇌ TRHL in the c0csp. Maltose alpha-D-glucosylmutase (EC 5.4.99.16), encoded by fig|6666666.1000126.peg.378 or fig|6666666.1000126.peg.228.
- H2O + CELB → 2 beta-D-Glucose in the c0csp. cellobiose glucohydrolase (EC 3.2.1.21), encoded by fig|6666666.1000126.peg.201 or fig|6666666.1000126.peg.3596 or fig|6666666.1000126.peg.2 or fig|6666666.1000126.peg.1 or fig|6666666.1000126.peg.192 or fig|6666666.1000126.peg.991 or fig|6666666.1000126.peg.258 or fig|6666666.1000126.peg.55 or fig|6666666.1000126.peg.222.
- H2O + CELB → 2 D-Glucose in the c0csp. cellobiose glucohydrolase (EC 3.2.1.21, 3.2.1.74), encoded by fig|6666666.1000126.peg.991 or fig|6666666.1000126.peg.258 or fig|6666666.1000126.peg.192 or fig|6666666.1000126.peg.1 or fig|6666666.1000126.peg.2 or fig|6666666.1000126.peg.201 or fig|6666666.1000126.peg.3596 or fig|6666666.1000126.peg.222 or fig|6666666.1000126.peg.2109.
- Trehalose + H2O → Phosphate + TRHL in the c0csp. Trehalose-6-phosphate phosphohydrolase (EC 3.1.3.12), encoded by fig|6666666.1000126.peg.3334.
- H+ + Glucose-1-phosphate + 1,3-Bisphospho-D-glycerate ⇌ 3-Phosphoglycerate + alpha-D-glucose-1,6-biphosphate in the c0csp. 3 phospho D glyceroyl phosphate alpha D glucose 1 phosphate 6 phosphotransferase (EC 2.7.1.106), encoded by fig|6666666.1000126.peg.1037.

Genes: fig|6666666.1000594.peg.679, fig|6666666.1000594.peg.2113, fig|6666666.1000594.peg.547, fig|6666666.1000594.peg.2120, fig|6666666.1000594.peg.1535, fig|6666666.1000126.peg.264, fig|6666666.1000126.peg.1360, fig|6666666.1000126.peg.1355, fig|6666666.1000126.peg.1815, fig|6666666.1000126.peg.475, fig|6666666.1000126.peg.378, fig|6666666.1000126.peg.228, fig|6666666.1000126.peg.786, fig|6666666.1000126.peg.2109, fig|6666666.1000126.peg.222, fig|6666666.1000126.peg.1094, fig|6666666.1000126.peg.201, fig|6666666.1000126.peg.3596, fig|6666666.1000126.peg.2, fig|6666666.1000126.peg.1, fig|6666666.1000126.peg.192, fig|6666666.1000126.peg.991, fig|6666666.1000126.peg.258, fig|6666666.1000126.peg.55, fig|6666666.1000126.peg.3334, fig|6666666.1000126.peg.1037, fig|6666666.1000126.peg.3099

Subsystem: Starch and sucrose metabolism